One subsystem of AGORA2 Escherichia coli P0299438 4, a genome-scale metabolic model of Escherichia coli P0299438 4, version 2.01: 16 reactions and 9 genes.

1. 1-deoxy-D-xylulose 5-phosphate synthase, EC 4.1.3.37
   Glyceraldehyde 3-phosphate + H+ + Pyruvate => CO2 + 1-deoxy-D-xylulose 5-phosphate  (cytosol)
   Genes: 1116039.3.493.peg

2. 1-deoxy-D-xylulose reductoisomerase, reversible, EC 1.1.1.267
   1-deoxy-D-xylulose 5-phosphate + H+ + NADPH <=> 2-C-methyl-D-erythritol 4-phosphate + NADP+  (cytosol)
   Genes: ECP02994384_RS00920

3. 2-C-methyl-D-erythritol 4-phosphate cytidylyltransferase, EC 2.7.7.60
   2-C-methyl-D-erythritol 4-phosphate + CTP + H+ => 4-(cytidine 5-diphospho)-2-C-methyl-D-erythritol + Diphosphate  (cytosol)
   Genes: ECP02994384_RS15830

4. 4-(cytidine 5-diphospho)-2-C-methyl-D-erythritol kinase, EC 2.7.1.148
   4-(cytidine 5-diphospho)-2-C-methyl-D-erythritol + ATP => 2-phospho-4-(cytidine 5-diphospho)-2-C-methyl-D-erythritol + ADP + H+  (cytosol)
   Genes: ECP02994384_RS07330

5. 2-C-methyl-D-erythritol 2,4-cyclodiphosphate synthase, EC 4.6.1.12
   2-phospho-4-(cytidine 5-diphospho)-2-C-methyl-D-erythritol => 2-C-methyl-D-erythritol 2,4-cyclodiphosphate + CMP  (cytosol)
   Genes: ECP02994384_RS15825

6. 2C-methyl-D-erythritol 2,4 cyclodiphosphate dehydratase, EC 1.17.7.1
   2-C-methyl-D-erythritol 2,4-cyclodiphosphate + NADH => 1-hydroxy-2-methyl-2-(E)-butenyl 4-diphosphate + H2O + NAD+  (cytosol)
   Genes: ECP02994384_RS14750

7. 1-hydroxy-2-methyl-2-(E)-butenyl 4-diphosphate reductase (dmpp), EC 1.17.1.2
   1-hydroxy-2-methyl-2-(E)-butenyl 4-diphosphate + H+ + NADH => Dimethylallyl diphosphate + H2O + NAD+  (cytosol)
   Genes: ECP02994384_RS00205

8. 4-hydroxy-3-methylbut-2-enyl diphosphate reductase (NADP), reversible, EC 1.17.1.2
   1-hydroxy-2-methyl-2-(E)-butenyl 4-diphosphate + H+ + NADPH <=> Dimethylallyl diphosphate + H2O + NADP+  (cytosol)
   Genes: ECP02994384_RS00205

9. 1-hydroxy-2-methyl-2-(E)-butenyl 4-diphosphate reductase (ipdp), EC 1.17.1.2
   1-hydroxy-2-methyl-2-(E)-butenyl 4-diphosphate + H+ + NADH => H2O + Isopentenyl diphosphate + NAD+  (cytosol)
   Genes: ECP02994384_RS00205

10. geranylgeranyltranstransferase, EC 2.5.1.81
   2-trans,6-trans,10-trans-geranylgeranyl diphosphate(3-) + Isopentenyl diphosphate => all-trans-Pentaprenyl diphosphate + Diphosphate  (cytosol)
   Genes: ECP02994384_RS18225

11. trans-pentaprenyltranstransferase, EC 2.5.1.90
   Isopentenyl diphosphate + all-trans-Pentaprenyl diphosphate => all-trans-Hexaprenyl diphosphate + Diphosphate  (cytosol)
   Genes: ECP02994384_RS18225

12. trans-hexaprenyltranstransferase, EC 2.5.1.30
   all-trans-Hexaprenyl diphosphate + Isopentenyl diphosphate => all-trans-Heptaprenyl diphosphate + Diphosphate  (cytosol)
   Genes: ECP02994384_RS18225

13. all-trans-Heptaprenyltransferase, EC 2.5.1.90
   all-trans-Heptaprenyl diphosphate + Isopentenyl diphosphate => all-trans-Octaprenyl diphosphate + Diphosphate  (cytosol)
   Genes: ECP02994384_RS18225

14. prenyl transferase, EC 2.5.1.30
   Farnesyl diphosphate + 4 Isopentenyl diphosphate => all-trans-Heptaprenyl diphosphate + 4 Diphosphate  (cytosol)

15. isopentenyl-diphosphateNAD(P)+ oxidoreductase, EC 1.17.1.2
   1-hydroxy-2-methyl-2-(E)-butenyl 4-diphosphate + H+ + NADPH => H2O + Isopentenyl diphosphate + NADP+  (cytosol)
   Genes: ECP02994384_RS00205

16. solanesyl-diphosphate:4-hydroxybenzoate nonaprenyltransferase
   4-hydroxybenzoate + all-trans-Nonaprenyl diphosphate; solanesyl diphosphate <=> Nonaprenyl-4-hydroxybenzoate + Diphosphate  (cytosol)
   Genes: ECP02994384_RS23250

Subsystem: Terpenoid backbone biosynthesis